One subsystem of AGORA2 Escherichia coli KTE49, a genome-scale metabolic model of Escherichia coli KTE49, version 2.01: 29 reactions and 60 genes.

reaction | equation | compartment | EC | gene rule | PMID
2-dehydro-3-deoxy-D-pentonate aldolase | 2-Dehydro-3-deoxy-L-pentonate <-> glycolaldehyde + Pyruvate | cytosol | - | WP_001116473.1 or WP_001198715.1 | -
2-Dehydro-3-deoxy-D-fuconate glycolaldehyde | 2-Dehydro-3-deoxy-D-fuconate <-> (R)-lactaldehyde + Pyruvate | cytosol | - | WP_001116473.1 or WP_001198715.1 | -
lacaldehyde reductase (R-propane-1,2-diol forming) | H+ + (R)-lactaldehyde + NADH <-> (R)-propane-1,2-diol + NAD+ | cytosol | 1.1.1.77 | A1S7_RS06775 or WP_001531913.1 | -
arabinose-5-phosphate isomerase | D-ribulose 5-phosphate(2-) <-> D-Arabinose 5-phosphate | cytosol | 5.3.1.13 | (A1S7_RS05510 or A1S7_RS06525 or A1S7_RS04300) or A1S7_RS06375 | -
ATP:D-arabinose 5-phosphotransferase | D-Arabinose + ATP <-> ADP + D-Arabinose 5-phosphate + H+ | cytosol | - | A1S7_RS01850 or A1S7_RS01095 | -
altronate hydrolase | D-Altronate -> 2-Dehydro-3-deoxy-D-gluconate + H2O | cytosol | 4.2.1.7 | WP_001199372.1 or A1S7_RS04795 or A1S7_RS22030 | -
2-dehydro-3-deoxygluconokinase | 2-Dehydro-3-deoxy-D-gluconate + ATP -> 2-Dehydro-3-deoxy-D-gluconate 6-phosphate + ADP + H+ | cytosol | 2.7.1.178, 2.7.1.45 | A1S7_RS02700 | -
2-deoxy-D-gluconate 3-dehydrogenase | 2-Dehydro-3-deoxy-D-gluconate + NAD+ <-> 2,5-Diketo-3-deoxy-D-gluconate + H+ + NADH | cytosol | - | A1S7_RS06380 or WP_000603518.1 | -
L-arabinose isomerase | L-arabinose <-> L-Ribulose | cytosol | 5.3.1.4 | (A1S7_RS20895 or WP_000151734.1) or (A1S7_RS10085 or WP_001170641.1 or A1S7_RS13020) | -
2-deoxy-D-gluconate 3-dehydrogenase | 2-Deoxy-D-gluconate + NAD+ <-> 3-Dehydro-2-deoxy-D-gluconate + H+ + NADH | cytosol | - | WP_000603518.1 or A1S7_RS06380 | -
D ribose aldose ketose isomerase | D-ribose <-> D-ribulose | cytosol | - | A1S7_RS14135 | -
L-Galactono-1,4-lactone:oxygen 3-oxidoreductase | L-Galactono-1,4-lactone + O2 <-> L-ascorbate + Hydrogen peroxide + H+ | cytosol | - | WP_000853959.1 | -
D-Galactono-1,4-lactone hydroxyacylhydrolase | gamma-D-Galactonolactone + H2O <-> D-Galactonate + H+ | cytosol | - | WP_000635528.1 or WP_000152940.1 | -
ATP:D-galacturonate 1-phosphotransferase | ATP + D-Galacturonate <-> ADP + D-Galacturonate 1-phosphate | cytosol | - | WP_001295424.1 | -
glucuronate isomerase (D-glucuronate) | D-glucuronate <-> D-Fructuronate | cytosol | 5.3.1.12 | (A1S7_RS04790 or WP_000187442.1) or WP_000586468.1 | -
Mannonate oxidoreductase | D-Mannonate + NAD+ <-> D-Fructuronate + H+ + NADH | cytosol | 1.1.1.57 | (A1S7_RS21575 or A1S7_RS13190 or A1S7_RS05230 or WP_000526709.1 or WP_001296238.1) or (WP_000208194.1 or WP_001296416.1) | -
glucuronate isomerase (D-galacturonate) | D-Galacturonate <-> D-Tagaturonate | cytosol | 5.3.1.12 | (A1S7_RS04790 or WP_000187442.1) or WP_000586468.1 | -
tagaturonate reductase | D-Altronate + NAD+ <-> H+ + NADH + D-Tagaturonate | cytosol | 1.1.1.58 | A1S7_RS13285 or WP_000854638.1 | -
3-keto-L-gulonate 6-phosphate decarboxylase | 3-keto-L-gulonate-6-phosphate + H+ -> CO2 + L-Xylulose 5-phosphate | cytosol | 4.1.1.85 | A1S7_RS22395 | -
L-ribulose-5-phosphate 3-epimerase | L-Ribulose 5-phosphate <-> L-Xylulose 5-phosphate | cytosol | 5.1.3.22, 5.-.-.- | 1182656.3.4455_38.peg or 1182656.3.588_38.peg | -
D-mannonate hydrolyase | D-Mannonate -> 2-Dehydro-3-deoxy-D-gluconate + H2O | cytosol | 4.2.1.8 | A1S7_RS21580 or WP_000438582.1 | -
ATP:D-ribulose-5-phosphate 1-phosphotransferase | ATP + D-ribulose 5-phosphate(2-) <-> ADP + H+ + D-Ribulose 1,5-bisphosphate | cytosol | 2.7.1.19 | WP_001274684.1 or (A1S7_RS21265 or A1S7_RS23225) | -
L-ribulose-phosphate 4-epimerase | L-Ribulose 5-phosphate <-> D-xylulose 5-phosphate(2-) | cytosol | 5.1.3.4 | WP_000888692.1 or A1S7_RS20900 or WP_000893156.1 or WP_001170806.1 | -
Rhamnulokinase | ATP + L-xylulose <-> ADP + H+ + L-Xylulose 1-phosphate | cytosol | 2.7.1.5 | WP_000144100.1 or A1S7_RS00745 | -
UDP-glucose 4,6-hydro-lyase (UDP-4-dehydro-6-deoxy-D-glucose-forming) | UDPglucose <-> H2O + UDP-4-dehydro-6-deoxy-D-glucose | cytosol | - | A1S7_RS21580 or WP_000438582.1 | -
UDPglucoseNAD+ oxidoreductase | H2O + 2 NAD+ + UDPglucose <-> 3 H+ + 2 NADH + UDP-D-glucuronate | cytosol | 1.1.1.22 | WP_000704867.1 or A1S7_RS10185 | -
xylose isomerase | aldehydo-D-xylose <-> D-xylulose | cytosol | 5.3.1.5 | (A1S7_RS02505 or WP_001149592.1) or (A1S7_RS23385 or WP_000789981.1) | -
3-Dehydro-L-gulonate:NAD+ 2-oxidoreductase | 3-dehydro-L-gulonate + NADP+ <-> (4R,5S)-4,5,6-trihydroxy-2,3-dioxohexanoate + H+ + NADPH | cytosol | 1.1.1.130 | (WP_000869024.1 or A1S7_RS02455) or (A1S7_RS02455 or WP_000869024.1) | -
2,3 dioxo-L-gulonate reductase | (4R,5S)-4,5,6-trihydroxy-2,3-dioxohexanoate + H+ + NADH -> 3-dehydro-L-gulonate + NAD+ | cytosol | 1.1.1.- | (WP_000869024.1 or A1S7_RS02455) or (A1S7_RS02455 or WP_000869024.1) | -

Genes: WP_001116473.1, WP_001198715.1, WP_000869024.1, A1S7_RS02455, A1S7_RS05510, A1S7_RS06525, A1S7_RS04300, A1S7_RS06375, WP_001199372.1, A1S7_RS04795, A1S7_RS22030, A1S7_RS01850, A1S7_RS01095, A1S7_RS20895, WP_000151734.1, A1S7_RS10085, WP_001170641.1, A1S7_RS13020, A1S7_RS02700, A1S7_RS06380, WP_000603518.1, A1S7_RS14135, WP_000853959.1, WP_000635528.1, WP_000152940.1, WP_001295424.1, A1S7_RS04790, WP_000187442.1, WP_000586468.1, A1S7_RS22395, A1S7_RS06775, WP_001531913.1, A1S7_RS21575, A1S7_RS13190, A1S7_RS05230, WP_000526709.1, WP_001296238.1, WP_000208194.1, WP_001296416.1, A1S7_RS21580, WP_000438582.1, WP_001274684.1, A1S7_RS21265, A1S7_RS23225, 1182656.3.4455_38.peg, 1182656.3.588_38.peg, WP_000888692.1, A1S7_RS20900, WP_000893156.1, WP_001170806.1, WP_000144100.1, A1S7_RS00745, A1S7_RS13285, WP_000854638.1, WP_000704867.1, A1S7_RS10185, A1S7_RS02505, WP_001149592.1, A1S7_RS23385, WP_000789981.1

Subsystem: Pentose and glucuronate interconversions